One subsystem of AGORA2 Helicobacter pylori NQ352, a genome-scale metabolic model of Helicobacter pylori NQ352, version 2.01: 102 reactions and 6 genes.
Reactions are grouped by the subsystem they have in other AGORA2 strains.

- 2-methylpropionyl-ACP,isobutyryl-ACP + H+ + Malonyl-[acyl-carrier protein] => 4-methyl-3-oxo-pentanoyl-ACP + acyl carrier protein + CO2 in the cytoplasm. 2-methylpropionyl-ACPmalonyl-[acyl-carrier-protein] C-acyltransferase (decarboxylating) (EC 2.3.1.41), encoded by HPNQ352_RS03740 and HPNQ352_RS04275.
- 4-methyl-3-oxo-pentanoyl-ACP + H+ + NADPH <=> 4-methyl-3-hydroxy-pentanoyl-ACP + NADP+ in the cytoplasm. 4-methyl-3-oxo-pentanoyl-ACPNADP+ oxidoreductase (EC 1.1.1.100), encoded by HPNQ352_RS07900 or HPNQ352_RS03730.
- acyl carrier protein + ATP + tetradecanoate (n-C14:0) => AMP + Myristoyl-ACP (n-C14:0ACP) + Diphosphate in the cytoplasm. acyl-[acyl-carrier-protein] synthetase (n-C14:0) (EC 6.2.1.20), no gene assigned.
- H+ + Malonyl-[acyl-carrier protein] + Myristoyl-ACP (n-C14:0ACP) => 3-Oxohexadecanoyl-[acyl-carrier protein] + acyl carrier protein + CO2 in the cytoplasm. 3-oxoacyl-[acyl-carrier-protein] synthase (n-C16:0) (EC 2.3.1.41), encoded by HPNQ352_RS04275 and HPNQ352_RS03740.
- 3-Oxohexadecanoyl-[acyl-carrier protein] + H+ + NADPH <=> R-3-hydroxypalmitoyl-[acyl-carrier protein] + NADP+ in the cytoplasm. 3-oxoacyl-[acyl-carrier-protein] reductase (n-C16:0) (EC 1.1.1.100), encoded by HPNQ352_RS03730 or HPNQ352_RS07900 or WP_001160879.1.
- R-3-hydroxypalmitoyl-[acyl-carrier protein] => H2O + trans-Hexadec-2-enoyl-[acyl-carrier protein] in the cytoplasm. 3-hydroxyacyl-[acyl-carrier-protein] dehydratase (n-C16:0) (EC 4.2.1.59), no gene assigned.
- H+ + NADH + trans-Hexadec-2-enoyl-[acyl-carrier protein] => NAD+ + Palmitoyl-ACP (n-C16:0ACP) in the cytoplasm. enoyl-[acyl-carrier-protein] reductase (NADH) (n-C16:0) (EC 1.3.1.9), encoded by HPNQ352_RS04310.
- H+ + Malonyl-[acyl-carrier protein] + Palmitoyl-ACP (n-C16:0ACP) => 3-Oxooctadecanoyl-[acyl-carrier protein] + acyl carrier protein + CO2 in the cytoplasm. 3-oxoacyl-[acyl-carrier-protein] synthase (n-C18:0) (EC 2.3.1.41), encoded by HPNQ352_RS03740 and HPNQ352_RS04275.
- 3-Oxooctadecanoyl-[acyl-carrier protein] + H+ + NADPH <=> (R)-3-Hydroxyoctadecanoyl-[acyl-carrier protein] + NADP+ in the cytoplasm. 3-oxoacyl-[acyl-carrier-protein] reductase (n-C18:0) (EC 1.1.1.100), encoded by HPNQ352_RS07900 or HPNQ352_RS03730.
- (R)-3-Hydroxyoctadecanoyl-[acyl-carrier protein] => H2O + trans-octadec-2-enoyl-[acyl-carrier protein] in the cytoplasm. 3-hydroxyacyl-[acyl-carrier-protein] dehydratase (n-C18:0) (EC 4.2.1.59), no gene assigned.
- H+ + NADH + trans-octadec-2-enoyl-[acyl-carrier protein] => NAD+ + Octadecanoyl-ACP (n-C18:0ACP) in the cytoplasm. enoyl-[acyl-carrier-protein] reductase (NADH) (n-C18:0) (EC 1.3.1.9), encoded by HPNQ352_RS04310.
- acyl carrier protein + ATP + octadecanoate (n-C18:0) => AMP + Octadecanoyl-ACP (n-C18:0ACP) + Diphosphate in the cytoplasm. acyl-[acyl-carrier-protein] synthetase  (n-C18:0) (EC 6.2.1.20), no gene assigned.
- acyl carrier protein + ATP + laurate => AMP + Dodecanoyl-ACP (n-C12:0ACP) + Diphosphate in the cytoplasm. acyl-[acyl-carrier-protein] synthetase  (n-C12:0) (EC 6.2.1.20), no gene assigned.
- Dodecanoyl-ACP (n-C12:0ACP) + H+ + Malonyl-[acyl-carrier protein] => 3-Oxotetradecanoyl-[acyl-carrier protein] + acyl carrier protein + CO2 in the cytoplasm. 3-oxoacyl-[acyl-carrier-protein] synthase (n-C14:0) (EC 2.3.1.41), encoded by HPNQ352_RS03740 and HPNQ352_RS04275.
- 3-Oxotetradecanoyl-[acyl-carrier protein] + H+ + NADPH <=> (R)-3-Hydroxytetradecanoyl-[acyl-carrier protein] + NADP+ in the cytoplasm. 3-oxoacyl-[acyl-carrier-protein] reductase (n-C14:0) (EC 1.1.1.100), encoded by HPNQ352_RS03730 or HPNQ352_RS07900 or WP_001160879.1.
- (R)-3-Hydroxytetradecanoyl-[acyl-carrier protein] => H2O + trans-Tetradec-2-enoyl-[acyl-carrier protein] in the cytoplasm. 3-hydroxyacyl-[acyl-carrier-protein] dehydratase (n-C14:0) (EC 4.2.1.59), no gene assigned.
- H+ + NADH + trans-Tetradec-2-enoyl-[acyl-carrier protein] => Myristoyl-ACP (n-C14:0ACP) + NAD+ in the cytoplasm. enoyl-[acyl-carrier-protein] reductase (NADH) (n-C14:0) (EC 1.3.1.9), encoded by HPNQ352_RS04310.
- 3-methylbutanoyl-ACP,isovaleryl-ACP + H+ + Malonyl-[acyl-carrier protein] => 5-methyl-3-oxo-hexanoyl-ACP + acyl carrier protein + CO2 in the cytoplasm. 3-methylbutanoyl-ACPmalonyl-[acyl-carrier-protein] C-acyltransferase (decarboxylating) (EC 2.3.1.41), encoded by HPNQ352_RS03740 and HPNQ352_RS04275.
- 5-methyl-3-oxo-hexanoyl-ACP + H+ + NADPH <=> 5-methyl-3-hydroxy-hexanoyl-ACP + NADP+ in the cytoplasm. 5-methyl-3-oxo-hexanoyl-ACPNADP+ oxidoreductase (EC 1.1.1.100), encoded by HPNQ352_RS03730 or HPNQ352_RS07900.
- 5-methyl-3-hydroxy-hexanoyl-ACP => 5-methyl-trans-hex-2-enoyl-ACP + H2O in the cytoplasm. 5-methyl-3-hydroxy-hexanoyl-ACP hydro-lyase (EC 4.2.1.59), no gene assigned.
- 5-methyl-trans-hex-2-enoyl-ACP + H+ + NADH => 5-methyl-hexanoyl-ACP + NAD+ in the cytoplasm. 5-methyl-trans-hex-2-enoyl-ACPNAD+ oxidoreductase (A-specific) (EC 1.3.1.9), encoded by HPNQ352_RS04310.
- 5-methyl-hexanoyl-ACP + H+ + Malonyl-[acyl-carrier protein] => 7-methyl-3-oxo-octanoyl-ACP + acyl carrier protein + CO2 in the cytoplasm. 5-methyl-hexanoyl-ACPmalonyl-[acyl-carrier-protein] C-acyltransferase (decarboxylating) (EC 2.3.1.41), encoded by HPNQ352_RS03740 and HPNQ352_RS04275.
- 7-methyl-3-oxo-octanoyl-ACP + H+ + NADPH <=> 7-methyl-3-hydroxy-octanoyl-ACP + NADP+ in the cytoplasm. 7-methyl-3-oxo-octanoyl-ACPNADP+ oxidoreductase (EC 1.1.1.100), encoded by HPNQ352_RS03730 or HPNQ352_RS07900.
- 7-methyl-3-hydroxy-octanoyl-ACP => 7-methyl-trans-oct-2-enoyl-ACP + H2O in the cytoplasm. 7-methyl-3-hydroxy-octanoyl-ACP hydro-lyase (EC 4.2.1.59), no gene assigned.
- 7-methyl-trans-oct-2-enoyl-ACP + H+ + NADH => 7-methyl-octanoyl-ACP + NAD+ in the cytoplasm. 7-methyl-trans-oct-2-enoyl-ACPNAD+ oxidoreductase (A-specific) (EC 1.3.1.9), encoded by HPNQ352_RS04310.
- 7-methyl-octanoyl-ACP + H+ + Malonyl-[acyl-carrier protein] => 9-methyl-3-oxo-decanoyl-ACP + acyl carrier protein + CO2 in the cytoplasm. 7-methyl-octanoyl-ACPmalonyl-[acyl-carrier-protein] C-acyltransferase (decarboxylating) (EC 2.3.1.41), encoded by HPNQ352_RS03740 and HPNQ352_RS04275.
- 9-methyl-3-oxo-decanoyl-ACP + H+ + NADPH <=> 9-methyl-3-hydroxy-decanoyl-ACP + NADP+ in the cytoplasm. 9-methyl-3-oxo-decanoyl-ACPNADP+ oxidoreductase (EC 1.1.1.100), encoded by HPNQ352_RS07900 or HPNQ352_RS03730.
- 9-methyl-3-hydroxy-decanoyl-ACP => 9-methyl-trans-dec-2-enoyl-ACP + H2O in the cytoplasm. 9-methyl-3-hydroxy-decanoyl-ACP hydro-lyase (EC 4.2.1.59), no gene assigned.
- 9-methyl-trans-dec-2-enoyl-ACP + H+ + NADH => 9-methyl-decanoyl-ACP + NAD+ in the cytoplasm. 9-methyl-trans-dec-2-enoyl-ACPNAD+ oxidoreductase (A-specific) (EC 1.3.1.9), encoded by HPNQ352_RS04310.
- 9-methyl-decanoyl-ACP + H+ + Malonyl-[acyl-carrier protein] => 11-methyl-3-oxo-dodecanoyl-ACP + acyl carrier protein + CO2 in the cytoplasm. 9-methyl-decanoyl-ACPmalonyl-[acyl-carrier-protein] C-acyltransferase (decarboxylating) (EC 2.3.1.41), encoded by HPNQ352_RS04275 and HPNQ352_RS03740.
- 11-methyl-3-oxo-dodecanoyl-ACP + H+ + NADPH <=> 11-methyl-3-hydroxy-dodecanoyl-ACP + NADP+ in the cytoplasm. 11-methyl-3-oxo-dodecanoyl-ACPNADP+ oxidoreductase (EC 1.1.1.100), encoded by HPNQ352_RS03730 or HPNQ352_RS07900.
- 11-methyl-3-hydroxy-dodecanoyl-ACP => 11-methyl-trans-dodec-2-enoyl-ACP + H2O in the cytoplasm. 11-methyl-3-hydroxy-dodecanoyl-ACP hydro-lyase (EC 4.2.1.59), no gene assigned.
- 11-methyl-trans-dodec-2-enoyl-ACP + H+ + NADH => 11-methyl-dodecanoyl-ACP + NAD+ in the cytoplasm. 11-methyl-trans-dodec-2-enoyl-ACPNAD+ oxidoreductase (A-specific) (EC 1.3.1.9), encoded by HPNQ352_RS04310.
- 11-methyl-dodecanoyl-ACP + H+ + Malonyl-[acyl-carrier protein] => 13-methyl-3-oxo-tetra-decanoyl-ACP + acyl carrier protein + CO2 in the cytoplasm. 11-methyl-dodecanoyl-ACPmalonyl-[acyl-carrier-protein] C-acyltransferase (decarboxylating) (EC 2.3.1.41), encoded by HPNQ352_RS04275 and HPNQ352_RS03740.
- 13-methyl-3-oxo-tetra-decanoyl-ACP + H+ + NADPH <=> 13-methyl-3-hydroxy-tetra-decanoyl-ACP + NADP+ in the cytoplasm. 13-methyl-3-oxo-tetra-decanoyl-ACPNADP+ oxidoreductase (EC 1.1.1.100), encoded by HPNQ352_RS07900 or HPNQ352_RS03730.
- 13-methyl-3-hydroxy-tetra-decanoyl-ACP => 13-methyl-trans-tetra-dec-2-enoyl-ACP + H2O in the cytoplasm. 13-methyl-3-hydroxy-tetra-decanoyl-ACP hydro-lyase (EC 4.2.1.59), no gene assigned.
- 13-methyl-trans-tetra-dec-2-enoyl-ACP + H+ + NADH => 13-methyl-tetra-decanoyl-ACP + NAD+ in the cytoplasm. 13-methyl-trans-tetra-dec-2-enoyl-ACPNAD+ oxidoreductase (A-specific) (EC 1.3.1.9), encoded by HPNQ352_RS04310.
- 13-methyl-tetra-decanoyl-ACP + H+ + Malonyl-[acyl-carrier protein] => 15-methyl-3-oxo-hexa-decanoyl-ACP + acyl carrier protein + CO2 in the cytoplasm. 13-methyl-tetra-decanoyl-ACPmalonyl-[acyl-carrier-protein] C-acyltransferase (decarboxylating) (EC 2.3.1.41), encoded by HPNQ352_RS04275 and HPNQ352_RS03740.
- 15-methyl-3-oxo-hexa-decanoyl-ACP + H+ + NADPH <=> 15-methyl-3-hydroxy-hexa-decanoyl-ACP + NADP+ in the cytoplasm. 15-methyl-3-oxo-hexa-decanoyl-ACPNADP+ oxidoreductase (EC 1.1.1.100), encoded by HPNQ352_RS03730 or HPNQ352_RS07900.
- 15-methyl-3-hydroxy-hexa-decanoyl-ACP => 15-methyl-trans-hexa-dec-2-enoyl-ACP + H2O in the cytoplasm. 15-methyl-3-hydroxy-hexa-decanoyl-ACP hydro-lyase (EC 4.2.1.59), no gene assigned.
- 15-methyl-trans-hexa-dec-2-enoyl-ACP + H+ + NADH => 15-methyl-hexa-decanoyl-ACP + NAD+ in the cytoplasm. 15-methyl-trans-hexa-dec-2-enoyl-ACPNAD+ oxidoreductase (A-specific) (EC 1.3.1.9), encoded by HPNQ352_RS04310.
- 2-methylbutanoyl-ACP,2-methylbutyryl-ACP + H+ + Malonyl-[acyl-carrier protein] => 4-methyl-3-oxo-hexanoyl-ACP + acyl carrier protein + CO2 in the cytoplasm. 4-methyl-3-oxo-hexanoyl-ACPmalonyl-[acyl-carrier-protein] C-acyltransferase (decarboxylating) (EC 2.3.1.41), encoded by HPNQ352_RS03740 and HPNQ352_RS04275.
- 4-methyl-3-oxo-hexanoyl-ACP + H+ + NADPH <=> 4-methyl-3-hydroxy-hexanoyl-ACP + NADP+ in the cytoplasm. 4-methyl-3-oxo-hexanoyl-ACPNADP+ oxidoreductase (EC 1.1.1.100), encoded by HPNQ352_RS03730 or HPNQ352_RS07900.
- 4-methyl-3-hydroxy-hexanoyl-ACP => 4-methyl-trans-hex-2-enoyl-ACP + H2O in the cytoplasm. 4-methyl-3-hydroxy-hexanoyl-ACP hydro-lyase (EC 4.2.1.59), no gene assigned.
- 4-methyl-trans-hex-2-enoyl-ACP + H+ + NADH => 4-methyl-hexanoyl-ACP + NAD+ in the cytoplasm. 4-methyl-trans-hex-2-enoyl-ACPNAD+ oxidoreductase (A-specific) (EC 1.3.1.9), encoded by HPNQ352_RS04310.
- 4-methyl-hexanoyl-ACP + H+ + Malonyl-[acyl-carrier protein] => 6-methyl-3-oxo-octanoyl-ACP + acyl carrier protein + CO2 in the cytoplasm. 4-methyl-hexanoyl-ACPmalonyl-[acyl-carrier-protein] C-acyltransferase (decarboxylating) (EC 2.3.1.41), encoded by HPNQ352_RS04275 and HPNQ352_RS03740.
- 6-methyl-3-oxo-octanoyl-ACP + H+ + NADPH <=> 6-methyl-3-hydroxy-octanoyl-ACP + NADP+ in the cytoplasm. 6-methyl-3-oxo-octanoyl-ACPNADP+ oxidoreductase (EC 1.1.1.100), encoded by HPNQ352_RS07900 or HPNQ352_RS03730.
- 6-methyl-3-hydroxy-octanoyl-ACP => 6-methyl-trans-oct-2-enoyl-ACP + H2O in the cytoplasm. 6-methyl-3-hydroxy-octanoyl-ACP hydro-lyase (EC 4.2.1.59), no gene assigned.
- 6-methyl-trans-oct-2-enoyl-ACP + H+ + NADH => 6-methyl-octanoyl-ACP + NAD+ in the cytoplasm. 6-methyl-trans-oct-2-enoyl-ACPNAD+ oxidoreductase (A-specific) (EC 1.3.1.9), encoded by HPNQ352_RS04310.
- 6-methyl-octanoyl-ACP + H+ + Malonyl-[acyl-carrier protein] => 8-methyl-3-oxo-decanoyl-ACP + acyl carrier protein + CO2 in the cytoplasm. 6-methyl-octanoyl-ACPmalonyl-[acyl-carrier-protein] C-acyltransferase (decarboxylating) (EC 2.3.1.41), encoded by HPNQ352_RS03740 and HPNQ352_RS04275.
- 8-methyl-3-oxo-decanoyl-ACP + H+ + NADPH <=> 8-methyl-3-hydroxy-decanoyl-ACP + NADP+ in the cytoplasm. 8-methyl-3-oxo-decanoyl-ACPNADP+ oxidoreductase (EC 1.1.1.100), encoded by HPNQ352_RS07900 or HPNQ352_RS03730.
- 8-methyl-3-hydroxy-decanoyl-ACP => 8-methyl-trans-dec-2-enoyl-ACP + H2O in the cytoplasm. 8-methyl-3-hydroxy-decanoyl-ACP hydro-lyase (EC 4.2.1.59), no gene assigned.
- 8-methyl-trans-dec-2-enoyl-ACP + H+ + NADH => 8-methyl-decanoyl-ACP + NAD+ in the cytoplasm. 8-methyl-trans-dec-2-enoyl-ACPNAD+ oxidoreductase (A-specific) (EC 1.3.1.9), encoded by HPNQ352_RS04310.
- 8-methyl-decanoyl-ACP + H+ + Malonyl-[acyl-carrier protein] => 10-methyl-3-oxo-dodecanoyl-ACP + acyl carrier protein + CO2 in the cytoplasm. 8-methyl-decanoyl-ACPmalonyl-[acyl-carrier-protein] C-acyltransferase (decarboxylating) (EC 2.3.1.41), encoded by HPNQ352_RS04275 and HPNQ352_RS03740.
- 10-methyl-3-oxo-dodecanoyl-ACP + H+ + NADPH <=> 10-methyl-3-hydroxy-dodecanoyl-ACP + NADP+ in the cytoplasm. 10-methyl-3-oxo-dodecanoyl-ACPNADP+ oxidoreductase (EC 1.1.1.100), encoded by HPNQ352_RS07900 or HPNQ352_RS03730.
- 10-methyl-3-hydroxy-dodecanoyl-ACP => 10-methyl-trans-dodec-2-enoyl-ACP + H2O in the cytoplasm. 10-methyl-3-hydroxy-dodecanoyl-ACP hydro-lyase (EC 4.2.1.59), no gene assigned.
- 10-methyl-trans-dodec-2-enoyl-ACP + H+ + NADH => 10-methyl-dodecanoyl-ACP + NAD+ in the cytoplasm. 10-methyl-trans-dodec-2-enoyl-ACPNAD+ oxidoreductase (A-specific) (EC 1.3.1.9), encoded by HPNQ352_RS04310.
- 10-methyl-dodecanoyl-ACP + H+ + Malonyl-[acyl-carrier protein] => 12-methyl-3-oxo-tetra-decanoyl-ACP + acyl carrier protein + CO2 in the cytoplasm. 10-methyl-dodecanoyl-ACPmalonyl-[acyl-carrier-protein] C-acyltransferase (decarboxylating) (EC 2.3.1.41), encoded by HPNQ352_RS03740 and HPNQ352_RS04275.
- 12-methyl-3-oxo-tetra-decanoyl-ACP + H+ + NADPH <=> 12-methyl-3-hydroxy-tetra-decanoyl-ACP + NADP+ in the cytoplasm. 12-methyl-3-oxo-tetra-decanoyl-ACPNADP+ oxidoreductase (EC 1.1.1.100), encoded by HPNQ352_RS07900 or HPNQ352_RS03730.
- 12-methyl-3-hydroxy-tetra-decanoyl-ACP => 12-methyl-trans-tetra-dec-2-enoyl-ACP + H2O in the cytoplasm. 12-methyl-3-hydroxy-tetra-decanoyl-ACP hydro-lyase (EC 4.2.1.59), no gene assigned.
- 12-methyl-trans-tetra-dec-2-enoyl-ACP + H+ + NADH => 12-methyl-tetra-decanoyl-ACP + NAD+ in the cytoplasm. 12-methyl-trans-tetra-dec-2-enoyl-ACPNAD+ oxidoreductase (A-specific) (EC 1.3.1.9), encoded by HPNQ352_RS04310.
- 12-methyl-tetra-decanoyl-ACP + H+ + Malonyl-[acyl-carrier protein] => 14-methyl-3-oxo-hexa-decanoyl-ACP + acyl carrier protein + CO2 in the cytoplasm. 12-methyl-tetra-decanoyl-ACPmalonyl-[acyl-carrier-protein] C-acyltransferase (decarboxylating) (EC 2.3.1.41), encoded by HPNQ352_RS03740 and HPNQ352_RS04275.
- 14-methyl-3-oxo-hexa-decanoyl-ACP + H+ + NADPH <=> 14-methyl-3-hydroxy-hexa-decanoyl-ACP + NADP+ in the cytoplasm. 14-methyl-3-oxo-hexa-decanoyl-ACPNADP+ oxidoreductase (EC 1.1.1.100), encoded by HPNQ352_RS03730 or HPNQ352_RS07900.
- 14-methyl-3-hydroxy-hexa-decanoyl-ACP => 14-methyl-trans-hexa-dec-2-enoyl-ACP + H2O in the cytoplasm. 14-methyl-3-hydroxy-hexa-decanoyl-ACP hydro-lyase (EC 4.2.1.59), no gene assigned.
- 14-methyl-trans-hexa-dec-2-enoyl-ACP + H+ + NADH => 14-methyl-hexa-decanoyl-ACP + NAD+ in the cytoplasm. 14-methyl-trans-hexa-dec-2-enoyl-ACPNAD+ oxidoreductase (A-specific) (EC 1.3.1.9), encoded by HPNQ352_RS04310.
- 10-methyl-trans-undec-2-enoyl-ACP + H+ + NADH => 10-methyl-undecanoyl-ACP + NAD+ in the cytoplasm. 10-methyl-trans-undec-2-enoyl-ACPNAD+ oxidoreductase (A-specific) (EC 1.3.1.9), encoded by HPNQ352_RS04310.
- 10-methyl-undecanoyl-ACP + H+ + Malonyl-[acyl-carrier protein] => 12-methyl-3-oxo-tridecanoyl-ACP + acyl carrier protein + CO2 in the cytoplasm. 10-methyl-undecanoyl-ACPmalonyl-[acyl-carrier-protein] C-acyltransferase (decarboxylating) (EC 2.3.1.41), encoded by HPNQ352_RS03740 and HPNQ352_RS04275.
- 12-methyl-3-oxo-tridecanoyl-ACP + H+ + NADPH <=> 12-methyl-3-hydroxy-tridecanoyl-ACP + NADP+ in the cytoplasm. 12-methyl-3-oxo-tridecanoyl-ACPNADP+ oxidoreductase (EC 1.1.1.100), encoded by HPNQ352_RS03730 or HPNQ352_RS07900.
- 12-methyl-trans-tridec-2-enoyl-ACP + H+ + NADH => 12-methyl-tridecanoyl-ACP + NAD+ in the cytoplasm. 12-methyl-trans-tridec-2-enoyl-ACPNAD+ oxidoreductase (A-specific) (EC 1.3.1.9), encoded by HPNQ352_RS04310.
- 12-methyl-tridecanoyl-ACP + H+ + Malonyl-[acyl-carrier protein] => 14-methyl-3-oxo-pentadecanoyl-ACP + acyl carrier protein + CO2 in the cytoplasm. 12-methyl-tridecanoyl-ACPmalonyl-[acyl-carrier-protein] C-acyltransferase (decarboxylating) (EC 2.3.1.41), encoded by HPNQ352_RS03740 and HPNQ352_RS04275.
- 14-methyl-3-oxo-pentadecanoyl-ACP + H+ + NADPH <=> 14-methyl-3-hydroxy-pentadecanoyl-ACP + NADP+ in the cytoplasm. 14-methyl-3-oxo-pentadecanoyl-ACPNADP+ oxidoreductase (EC 1.1.1.100), encoded by HPNQ352_RS03730 or HPNQ352_RS07900.
- 14-methyl-trans-pentadec-2-enoyl-ACP + H+ + NADH => 14-methyl-pentadecanoyl-ACP + NAD+ in the cytoplasm. 14-methyl-trans-pentadec-2-enoyl-ACPNAD+ oxidoreductase (A-specific) (EC 1.3.1.9), encoded by HPNQ352_RS04310.
- 4-methyl-trans-pent-2-enoyl-ACP + H+ + NADH => 4-methyl-pentanoyl-ACP + NAD+ in the cytoplasm. 4-methyl-trans-pent-2-enoyl-ACPNAD+ oxidoreductase (A-specific) (EC 1.3.1.9), encoded by HPNQ352_RS04310.
- 4-methyl-pentanoyl-ACP + H+ + Malonyl-[acyl-carrier protein] => 6-methyl-3-oxo-heptanoyl-ACP + acyl carrier protein + CO2 in the cytoplasm. 4-methyl-pentanoyl-ACPmalonyl-[acyl-carrier-protein] C-acyltransferase (decarboxylating) (EC 2.3.1.41), encoded by HPNQ352_RS04275 and HPNQ352_RS03740.
- 6-methyl-3-oxo-heptanoyl-ACP + H+ + NADPH <=> 6-methyl-3-hydroxy-heptanoyl-ACP + NADP+ in the cytoplasm. 6-methyl-3-oxo-heptanoyl-ACPNADP+ oxidoreductase (EC 1.1.1.100), encoded by HPNQ352_RS07900 or HPNQ352_RS03730.
- 6-methyl-trans-hept-2-enoyl-ACP + H+ + NADH => 6-methyl-heptanoyl-ACP + NAD+ in the cytoplasm. 6-methyl-trans-hept-2-enoyl-ACPNAD+ oxidoreductase (A-specific) (EC 1.3.1.9), encoded by HPNQ352_RS04310.
- 6-methyl-heptanoyl-ACP + H+ + Malonyl-[acyl-carrier protein] => 8-methyl-3-oxo-nonanoyl-ACP + acyl carrier protein + CO2 in the cytoplasm. 6-methyl-heptanoyl-ACPmalonyl-[acyl-carrier-protein] C-acyltransferase (decarboxylating) (EC 2.3.1.41), encoded by HPNQ352_RS03740 and HPNQ352_RS04275.
- 8-methyl-3-oxo-nonanoyl-ACP + H+ + NADPH <=> 8-methyl-3-hydroxy-nonanoyl-ACP + NADP+ in the cytoplasm. 8-methyl-3-oxo-nonanoyl-ACPNADP+ oxidoreductase (EC 1.1.1.100), encoded by HPNQ352_RS07900 or HPNQ352_RS03730.
- 8-methyl-trans-non-2-enoyl-ACP + H+ + NADH => 8-methyl-nonanoyl-ACP + NAD+ in the cytoplasm. 8-methyl-trans-non-2-enoyl-ACPNAD+ oxidoreductase (A-specific) (EC 1.3.1.9), encoded by HPNQ352_RS04310.
- 8-methyl-nonanoyl-ACP + H+ + Malonyl-[acyl-carrier protein] => 10-methyl-3-oxo-undecanoyl-ACP + acyl carrier protein + CO2 in the cytoplasm. 8-methyl-nonanoyl-ACPmalonyl-[acyl-carrier-protein] C-acyltransferase (decarboxylating) (EC 2.3.1.41), encoded by HPNQ352_RS03740 and HPNQ352_RS04275.
- 10-methyl-3-oxo-undecanoyl-ACP + H+ + NADPH <=> 10-methyl-3-hydroxy-undecanoyl-ACP + NADP+ in the cytoplasm. 10-methyl-3-oxo-undecanoyl-ACPNADP+ oxidoreductase (EC 1.1.1.100), encoded by HPNQ352_RS03730 or HPNQ352_RS07900.
- Acetyl-ACP + H+ + Malonyl-[acyl-carrier protein] => acyl carrier protein + Acetoacetyl-ACP + CO2 in the cytoplasm. beta-ketoacyl-ACP synthase (EC 2.3.1.41), encoded by HPNQ352_RS04275 and HPNQ352_RS03740.
- Acetoacetyl-ACP + H+ + NADPH <=> (3R)-3-Hydroxyacyl-[acyl-carrier protein] + NADP+ in the cytoplasm. 3-oxoacyl-[acyl-carrier-protein] reductase (n-C4:0) (EC 1.1.1.100), encoded by HPNQ352_RS03730 or HPNQ352_RS07900 or WP_001160879.1.
- (3R)-3-Hydroxyacyl-[acyl-carrier protein] => But-2-enoyl-[acyl-carrier protein] + H2O in the cytoplasm. 3-hydroxyacyl-[acyl-carrier-protein] dehydratase (n-C4:0) (EC 4.2.1.59), no gene assigned.
- But-2-enoyl-[acyl-carrier protein] + H+ + NADH => Butyryl-ACP (n-C4:0ACP) + NAD+ in the cytoplasm. enoyl-[acyl-carrier-protein] reductase (NADH) (n-C4:0) (EC 1.3.1.9), encoded by HPNQ352_RS04310.
- Butyryl-ACP (n-C4:0ACP) + H+ + Malonyl-[acyl-carrier protein] => 3-Oxohexanoyl-[acyl-carrier protein] + acyl carrier protein + CO2 in the cytoplasm. 3-oxoacyl-[acyl-carrier-protein] synthase (n-C6:0) (EC 2.3.1.41), encoded by HPNQ352_RS03740 and HPNQ352_RS04275.
- 3-Oxohexanoyl-[acyl-carrier protein] + H+ + NADPH <=> (R)-3-Hydroxyhexanoyl-[acyl-carrier protein] + NADP+ in the cytoplasm. 3-oxoacyl-[acyl-carrier-protein] reductase (n-C6:0) (EC 1.1.1.100), encoded by HPNQ352_RS03730 or HPNQ352_RS07900 or WP_001160879.1.
- (R)-3-Hydroxyhexanoyl-[acyl-carrier protein] => H2O + trans-Hex-2-enoyl-[acyl-carrier protein] in the cytoplasm. 3-hydroxyacyl-[acyl-carrier-protein] dehydratase (n-C6:0) (EC 4.2.1.59), no gene assigned.
- H+ + NADH + trans-Hex-2-enoyl-[acyl-carrier protein] => Hexanoyl-ACP (n-C6:0ACP) + NAD+ in the cytoplasm. enoyl-[acyl-carrier-protein] reductase (NADH) (n-C6:0) (EC 1.3.1.9), encoded by HPNQ352_RS04310.
- H+ + Hexanoyl-ACP (n-C6:0ACP) + Malonyl-[acyl-carrier protein] => 3-Oxooctanoyl-[acyl-carrier protein] + acyl carrier protein + CO2 in the cytoplasm. 3-oxoacyl-[acyl-carrier-protein] synthase (n-C8:0) (EC 2.3.1.41), encoded by HPNQ352_RS04275 and HPNQ352_RS03740.
- 3-Oxooctanoyl-[acyl-carrier protein] + H+ + NADPH <=> (R)-3-Hydroxyoctanoyl-[acyl-carrier protein] + NADP+ in the cytoplasm. 3-oxoacyl-[acyl-carrier-protein] reductase (n-C8:0) (EC 1.1.1.100), encoded by HPNQ352_RS07900 or HPNQ352_RS03730 or WP_001160879.1.
- (R)-3-Hydroxyoctanoyl-[acyl-carrier protein] => H2O + trans-Oct-2-enoyl-[acyl-carrier protein] in the cytoplasm. 3-hydroxyacyl-[acyl-carrier-protein] dehydratase (n-C8:0) (EC 4.2.1.59), no gene assigned.
- H+ + NADH + trans-Oct-2-enoyl-[acyl-carrier protein] => NAD+ + Octanoyl-ACP (n-C8:0ACP) in the cytoplasm. enoyl-[acyl-carrier-protein] reductase (NADH) (n-C8:0) (EC 1.3.1.9), encoded by HPNQ352_RS04310.
- H+ + Malonyl-[acyl-carrier protein] + Octanoyl-ACP (n-C8:0ACP) => 3-Oxodecanoyl-[acyl-carrier protein] + acyl carrier protein + CO2 in the cytoplasm. 3-oxoacyl-[acyl-carrier-protein] synthase (n-C10:0) (EC 2.3.1.41), encoded by HPNQ352_RS03740 and HPNQ352_RS04275.
- 3-Oxodecanoyl-[acyl-carrier protein] + H+ + NADPH <=> (R)-3-Hydroxydecanoyl-[acyl-carrier protein] + NADP+ in the cytoplasm. 3-oxoacyl-[acyl-carrier-protein] reductase (n-C10:0) (EC 1.1.1.100), encoded by HPNQ352_RS07900 or HPNQ352_RS03730 or WP_001160879.1.
- (R)-3-Hydroxydecanoyl-[acyl-carrier protein] => H2O + trans-Dec-2-enoyl-[acyl-carrier protein] in the cytoplasm. 3-hydroxyacyl-[acyl-carrier-protein] dehydratase (n-C10:0) (EC 4.2.1.59), no gene assigned.
- H+ + NADH + trans-Dec-2-enoyl-[acyl-carrier protein] => Decanoyl-ACP (n-C10:0ACP) + NAD+ in the cytoplasm. enoyl-[acyl-carrier-protein] reductase (NADH) (n-C10:0) (EC 1.3.1.9), encoded by HPNQ352_RS04310.
- Decanoyl-ACP (n-C10:0ACP) + H+ + Malonyl-[acyl-carrier protein] => 3-Oxododecanoyl-[acyl-carrier protein] + acyl carrier protein + CO2 in the cytoplasm. 3-oxoacyl-[acyl-carrier-protein] synthase (n-C12:0) (EC 2.3.1.41), encoded by HPNQ352_RS04275 and HPNQ352_RS03740.
- 3-Oxododecanoyl-[acyl-carrier protein] + H+ + NADPH <=> (R)-3-Hydroxydodecanoyl-[acyl-carrier protein] + NADP+ in the cytoplasm. 3-oxoacyl-[acyl-carrier-protein] reductase (n-C12:0) (EC 1.1.1.100), encoded by HPNQ352_RS03730 or HPNQ352_RS07900 or WP_001160879.1.
- (R)-3-Hydroxydodecanoyl-[acyl-carrier protein] => H2O + trans-Dodec-2-enoyl-[acyl-carrier protein] in the cytoplasm. 3-hydroxyacyl-[acyl-carrier-protein] dehydratase (n-C12:0) (EC 4.2.1.59), no gene assigned.
- H+ + NADH + trans-Dodec-2-enoyl-[acyl-carrier protein] => Dodecanoyl-ACP (n-C12:0ACP) + NAD+ in the cytoplasm. enoyl-[acyl-carrier-protein] reductase (NADH) (n-C12:0) (EC 1.3.1.9), encoded by HPNQ352_RS04310.
- 3-Oxostearoyl-ACP + H+ + NADPH => 3-Hydroxystearoyl-ACP + NADP+ in the cytoplasm. Fatty Acid Synthase Polyunsaturated Fatty Acid Biosynthesis (EC 2.3.1.85), encoded by WP_001160879.1.

Genes: HPNQ352_RS07900, HPNQ352_RS03730, WP_001160879.1, HPNQ352_RS03740, HPNQ352_RS04275, HPNQ352_RS04310

Subsystem: Fatty acid synthesis